One subsystem of Burkholderia.gladioli_6_model (LanCong07/maize), a genome-scale metabolic model of Burkholderia gladioli: 19 reactions.
The model file names no subsystems; reactions are grouped by the subsystem or pathway that their identifiers have in BiGG, VMH, KEGG or MetaCyc, so a group may be only a fragment of its pathway.

1. R 3 Hydroxyacid Acyl CoA Synthetase  C101
   3 Hydroxy 4Z decenic acid + ATP + CoA -> 3 Hydroxy 4Z decenoyl CoA + AMP + Diphosphate  (cytosol)

2. 3 hydroxyacyl Coa dehydratase   R  3 hydroxy  4Z  decenyl CoA
   3 Hydroxy 4Z decenoyl CoA <-> 2 trans 4 cis decadienoyl CoA + H2O  (cytosol)

3. R 3 Hydroxyacid Acyl CoA Synthetase  C40
   ATP + (R)-3-Hydroxybutanoate + CoA -> (R)-3-Hydroxybutyryl-CoA + AMP + Diphosphate  (cytosol)

4. 3 hydroxyacyl Coa dehydratase   3R  3 hydroxyphenylbutanoyl CoA
   3 Hydroxyphenylbutanoyl CoA <-> H2O + 4 Phenyl but 2 enoyl CoA  (cytosol)

5. 3 hydroxyacyl Coa dehydratase   3R  3 hydroxydecanoyl CoA
   (R)-Hydroxydecanoyl-CoA <-> Trans-Dec-2-enoyl-CoA + H2O  (cytosol)

6. R hydroxy acyl CoA thioesterase  C100
   (R)-Hydroxydecanoyl-CoA + H2O -> 3 hydroxydecanoic acid + CoA + H+  (cytosol)

7. R hydroxy phenyl acyl CoA thioesterase  Phenyl C40
   3 Hydroxyphenylbutanoyl CoA + H2O -> 3 Hydroxyphenylbutanoic acid + CoA + H+  (cytosol)

8. R  Hydroxyacyl CoANADP oxidoreductase
   3 Oxophenyldecanoyl CoA + H+ + NADPH <-> 3 Hydroxyphenyldecanoyl CoA + NADP+  (cytosol)

9. 3 hydroxyacyl Coa dehydratase   3R  3 hydroxyphenyldecanoyl CoA
   3 Hydroxyphenyldecanoyl CoA <-> H2O + Phenyl deca 2 enoyl CoA  (cytosol)

10. R  Hydroxyacyl CoANADP oxidoreductase
   3 Oxophenylpentanoyl CoA + H+ + NADPH <-> 3 Hydroxyphenylpentanoyl CoA + NADP+  (cytosol)

11. 3 hydroxyacyl Coa dehydratase   3R  3 hydroxyphenylpentanoyl CoA
   3 Hydroxyphenylpentanoyl CoA <-> H2O + Phenyl pent 2 enoyl CoA  (cytosol)

12. R  Hydroxyacyl CoANADP oxidoreductase
   3 Oxophenylhexanoyl CoA + H+ + NADPH <-> 3 Hydroxyphenylhexanoyl CoA + NADP+  (cytosol)

13. 3 hydroxyacyl Coa dehydratase   3R  3 hydroxyphenylhexanoyl CoA
   3 Hydroxyphenylhexanoyl CoA <-> H2O + Phenyl hexa 2 enoyl CoA  (cytosol)

14. R  Hydroxyacyl CoANADP oxidoreductase
   3 Oxophenylheptanoyl CoA + H+ + NADPH <-> 3 Hydroxyphenylheptanoyl CoA + NADP+  (cytosol)

15. 3 hydroxyacyl Coa dehydratase   3R  3 hydroxyphenylheptanoyl CoA
   3 Hydroxyphenylheptanoyl CoA <-> H2O + Phenyl hepta 2 enoyl CoA  (cytosol)

16. R  Hydroxyacyl CoANADP oxidoreductase
   3 Oxophenyloctanoyl CoA + H+ + NADPH <-> 3 Hydroxyphenyloctanoyl CoA + NADP+  (cytosol)

17. 3 hydroxyacyl Coa dehydratase   3R  3 hydroxyphenyloctanoyl CoA
   3 Hydroxyphenyloctanoyl CoA <-> H2O + Phenyl octa 2 enoyl CoA  (cytosol)

18. R  Hydroxyacyl CoANADP oxidoreductase
   3 Oxophenylnonanoyl CoA + H+ + NADPH <-> 3 Hydroxyphenylnonanoyl CoA + NADP+  (cytosol)

19. 3 hydroxyacyl Coa dehydratase   3R  3 hydroxyphenylnonanoyl CoA
   3 Hydroxyphenylnonanoyl CoA <-> H2O + Phenyl nona 2 enoyl CoA  (cytosol)

Subsystem: PHAs Metabolism